Path2Models BMID000000140312: Glycerophospholipid metabolism
Organism: Brachyspira hyodysenteriae (strain ATCC 49526 / WA1)
14 reactions and 19 genes.
The model assigns no subsystems; reactions are grouped by the KEGG pathway of their KEGG reaction, so a group may be only a fragment of its pathway. Arrows are two-way because the pipeline did not curate directions.

reaction | equation | compartment | EC | gene rule | PMID
MNXR1099_i: CDP-diacylglycerol:sn-glycerol-3-phosphate 3-phosphatidyltransferase | H(+) + CMP + 3-(3-sn-phosphatidyl)-sn-glycerol 1-phosphate <-> a CDP-diacylglycerol + sn-glycerol 3-phosphate(2-) | intracellular | 2.7.8.5 | BHWA1_02659 or MetaCyc_GJI7_2643_MONOMER | -
MNXR5890_i: CTP:phosphatidate cytidyltransferase | H(+) + diphosphate(3-) + a CDP-diacylglycerol <-> H(+) + a 1,2-diacylglycerol-3-phosphate + CTP(3-) | intracellular | 2.7.7.41 | BHWA1_00196 or MetaCyc_GJI7_196_MONOMER | -
MNXR7806_i: acyl-CoA:1-acyl-sn-glycerol-3-phosphate 2-O-acyltransferase | a 1,2-diacylglycerol-3-phosphate + CoA <-> 1-acyl-sn-glycerol 3-phosphate + acyl-CoA | intracellular | 2.3.1.51 | BHWA1_00792 or MetaCyc_GJI7_790_MONOMER | -
MNXR6027_i: acyl-CoA:sn-glycerol-3-phosphate 1-O-acyltransferase | CoA + 1-acyl-sn-glycerol 3-phosphate <-> acyl-CoA + sn-glycerol 3-phosphate(2-) | intracellular | 2.3.1.15 | BHWA1_01668 or BHWA1_01735 or MetaCyc_GJI7_1724_MONOMER | -
MNXR2438_i: sn-Glycerol-3-phosphate:NAD+ 2-oxidoreductase | H(+) + NADH(2-) + glycerone phosphate <-> sn-glycerol 3-phosphate(2-) + NAD(+) | intracellular | 1.1.1.261, 1.1.1.8, 1.1.1.94 | BHWA1_00500 | -
MNXR2439_i: sn-Glycerol-3-phosphate:NADP+ 2-oxidoreductase | H(+) + NADPH + glycerone phosphate <-> NADP(+) + sn-glycerol 3-phosphate(2-) | intracellular | 1.1.1.261, 1.1.1.94 | BHWA1_00500 or MetaCyc_GJI7_499_MONOMER or MetaCyc_GJI7_1459_MONOMER | -
MNXR55514_i: sn-Glycerol-3-phosphate:(acceptor) 2-oxidoreductase | H(+) + sn-glycerol 3-phosphate(2-) + FAD <-> H(+) + FADH2 + glycerone phosphate | intracellular | 1.1.5.3, 1.1.99.5 | BHWA1_01467 or BHWA1_01959 | -
MNXR59314_i: CDP-diacylglycerol:phosphatidylglycerol 3-phosphatidyltransferase | H(+) + CMP + a cardiolipin <-> a CDP-diacylglycerol + sn-glycerol 3-phosphate(2-) | intracellular | 2.7.8.-, 2.7.8.5 | BHWA1_00420 or MetaCyc_GJI7_419_MONOMER | -
MNXR56282_i: R07390 | alditol + a cardiolipin <-> 2 sn-glycerol 3-phosphate(2-) | intracellular | 2.7.8.- | BHWA1_00420 or MetaCyc_GJI7_419_MONOMER | -
MNXR56093_i: Phosphatidylglycerophosphate phosphohydrolase | H2O + 3-(3-sn-phosphatidyl)-sn-glycerol 1-phosphate <-> sn-glycerol 3-phosphate(2-) + phosphate | intracellular | 3.1.3.27 | - | -
MNXR1143_i: CTP:choline-phosphate cytidylyltransferase | H(+) + choline phosphate + CTP(3-) <-> H(+) + diphosphate(3-) + CDP-choline(1-) | intracellular | 2.7.7.15 | - | -
MNXR25388_i: CDP-choline:1,2-diacyl-sn-glycerol cholinephosphotransferase | H(+) + a 1,2-diacyl-sn-glycero-3-phosphocholine + CMP <-> CDP-choline(1-) + 1,2-diacyl-sn-glycerol | intracellular | 2.7.8.2 | - | -
MNXR1153_i: ATP:choline phosphotransferase | H(+) + choline phosphate + ADP <-> ATP + choline | intracellular | 2.7.1.32 | MetaCyc_GJI7_571_MONOMER or MetaCyc_GJI7_572_MONOMER | -
MNXR56382_i: R02744 | H2O + 2-acylglycerophosphocholine <-> H(+) + L-alpha-glycerophosphocholine + fatty acid anion | intracellular | 3.1.1.5 | MetaCyc_GJI7_1359_MONOMER | -

Genes: BHWA1_00792, MetaCyc_GJI7_790_MONOMER, BHWA1_01668, BHWA1_01735, MetaCyc_GJI7_1724_MONOMER, BHWA1_00500, MetaCyc_GJI7_499_MONOMER, MetaCyc_GJI7_1459_MONOMER, BHWA1_01467, BHWA1_01959, BHWA1_00196, MetaCyc_GJI7_196_MONOMER, BHWA1_02659, MetaCyc_GJI7_2643_MONOMER, BHWA1_00420, MetaCyc_GJI7_419_MONOMER, MetaCyc_GJI7_571_MONOMER, MetaCyc_GJI7_572_MONOMER, MetaCyc_GJI7_1359_MONOMER